cholesterol biosynthesis (plants, early side-chain reductase) in an organism or community that the file does not name
Subsystem of Mergem of draft translated to metanetx (mergem v1.1.0) (natJimenez/eukaryo_methods), a genome-scale metabolic model of an organism or community that the file does not name. It holds 5 reactions and 9 genes.
The model file names no subsystems; reactions are grouped by the subsystem or pathway that their identifiers have in BiGG, VMH, KEGG or MetaCyc, so a group may be only a fragment of its pathway.

1. cycloartanol C-4α-methyl-monooxygenase (MNXR164808)
   cycloartanol + 6 a ferrocytochrome b5 + 3 oxygen + 5 H+ => (3β,9β)-4α-demethyl-4α-carboxy-9,19-cyclolanost-3-ol + 6 a ferricytochrome b5 + 4 H2O  (cytosol)
   Genes: gp_EGV__NINE____TWO____SIX____THREE____SEVEN______FOUR____SIX______ONE__ or gp_EGW__ZERO____SIX____ZERO____FIVE____SEVEN______FOUR____SIX______ONE__

2. 4α,14α-dimethyl-cholesta-8-enol 14α-demethylase (MNXR164812)
   4α,14α-dimethyl-cholesta-8-enol + 3 oxygen + 3 a reduced [NADPH-hemoprotein reductase] => 4α-methyl-cholesta-8,14-dienol + formate + 4 H2O + 3 an oxidized [NADPH-hemoprotein reductase] + H+  (cytosol)
   Genes: gp_EGW__ZERO____ZERO____ONE____SIX____FIVE______FOUR____SIX______ONE__ or gp_EGV__NINE____FIVE____SEVEN____ZERO____ONE______FOUR____SIX______ONE__

3. 4α-methyl-cholesta-8,14-dienol reductase (MNXR164813)
   NADPH + H+ + 4α-methyl-cholesta-8,14-dienol => 4α-methyl-5α-cholesta-8-en-3-ol + NADP+  (cytosol)
   Genes: gp_EGV__NINE____TWO____FIVE____ZERO____ZERO______FOUR____SIX______ONE__ or gp_EGW__ONE____TWO____TWO____FIVE____ZERO______FOUR____SIX______ONE__

4. 4α-methyl-5α-cholesta-8-en-3-ol isomerase (MNXR121712)
   4α-methyl-5α-cholest-7-en-3β-ol <=> 4α-methyl-5α-cholesta-8-en-3-ol  (cytosol)
   Genes: gp_EGW__ZERO____FOUR____SIX____ONE____FIVE______FOUR____SIX______ONE__ or gp_EGW__ZERO____SIX____ONE____ONE____FOUR______FOUR____SIX______ONE__

5. 7-dehydrocholesterol reductase (MNXR97384~)
   7-dehydrocholesterol + NADPH + H+ => cholesterol + NADP+  (cytosol)
   Genes: gp_EGW__ZERO____ONE____NINE____TWO____SEVEN______FOUR____SIX______ONE__